De Novo Triacylglycerol Biosynthesis TG(18:0/20:3(8Z,11Z,14Z)/20:5(5Z,8Z,11Z,14Z,17Z)) (SMP0066009, PW067019)

Organism: Mus musculus
Category: Metabolic

Summary
A triglyceride (TG, triacylglycerol, TAG, or triacylglyceride) is an ester derived from glycerol and three fatty acids. Triglycerides are the main constituents of body fat in humans and other animals, as well as vegetable fat. They are also present in the blood to enable the bidirectional transference of adipose fat and blood glucose from the liver, and are a major component of human skin oils (Wikipedia). De novo biosynthesis of triglycerides is also known as the phosphatidic acid pathway, and it is mainly associated with the liver and adipose tissue. All membrane-localized enzymes are coloured dark green in the image. First, dihydroxyacetone phosphate (or glycerone phosphate) from glycolysis is used by the cytosolic enzyme glycerol-3-phosphate dehydrogenase [NAD(+)] to synthesize sn-glycerol 3-phosphate. Second, the mitochondrial outer membrane enzyme glycerol-3-phosphate acyltransferase esterifies an acyl-group to the sn-1 position of sn-glycerol 3-phosphate to form 1-acyl-sn-glycerol 3-phosphate (lysophosphatidic acid or LPA). The next three steps are localized to the endoplasmic reticulum membrane. The enzyme 1-acyl-sn-glycerol-3-phosphate acyltransferase converts LPA into phosphatidic acid (1,2-diacyl-sn-glycerol 3-phosphate) by esterifying an acyl-group to the sn-2 position of the glycerol backbone. Next, magnesium-dependent phosphatidate phosphatase catalyzes the conversion of phosphatidic acid into diacylglycerol. Last, the enzyme diacylglycerol O-acyltransferase synthesizes triacylglycerol from diacylglycerol and a fatty acyl-CoA.

Steps
1. NADH + Dihydroxyacetone phosphate + Hydrogen Ion => NAD + Glycerol 3-phosphate; catalyst: Glycerol-3-phosphate dehydrogenase [NAD(+)], cytoplasmic (Gpd1)
2. Stearoyl-CoA + Glycerol 3-phosphate => Coenzyme A + LPA(18:0/0:0); catalyst: Glycerol-3-phosphate acyltransferase 1, mitochondrial (Gpam)
3. Transport: LPA(18:0/0:0) [Mitochondrial Outer Membrane] => LPA(18:0/0:0) [Endoplasmic Reticulum Membrane]
4. LPA(18:0/0:0) + Dihomo-gamma-Linolenoyl-CoA => Coenzyme A + PA(18:0/20:3(8Z,11Z,14Z)); catalyst: 1-acyl-sn-glycerol-3-phosphate acyltransferase beta (Agpat2)
5. Water + PA(18:0/20:3(8Z,11Z,14Z)) => DG(18:0/20:3(8Z,11Z,14Z)/0:0) + Phosphate; catalyst: Phosphatidate phosphatase LPIN1 (Lpin1)
6. Eicosapentaenoyl-CoA + DG(18:0/20:3(8Z,11Z,14Z)/0:0) => Coenzyme A + TG(18:0/20:3(8Z,11Z,14Z)/20:5(5Z,8Z,11Z,14Z,17Z)); catalyst: Diacylglycerol O-acyltransferase 1 (Dgat1)

Linked pathways
Glycolysis via Dihydroxyacetone phosphate

Proteins
Diacylglycerol O-acyltransferase 1 (Dgat1, Q9Z2A7); Glycerol-3-phosphate acyltransferase 1, mitochondrial (Gpam, Q61586); Phosphatidate phosphatase LPIN1 (Lpin1, Q91ZP3); 1-acyl-sn-glycerol-3-phosphate acyltransferase beta (Agpat2, Q8K3K7); Glycerol-3-phosphate dehydrogenase [NAD(+)], cytoplasmic (Gpd1, P13707)

Metabolites
Coenzyme A; DG(18:0/20:3(8Z,11Z,14Z)/0:0); Dihomo-gamma-Linolenoyl-CoA; Dihydroxyacetone phosphate; Eicosapentaenoyl-CoA; Glycerol 3-phosphate; Hydrogen Ion; LPA(18:0/0:0); NAD; NADH; PA(18:0/20:3(8Z,11Z,14Z)); Phosphate; Stearoyl-CoA; TG(18:0/20:3(8Z,11Z,14Z)/20:5(5Z,8Z,11Z,14Z,17Z)); Water